AGORA 1.03 Paraprevotella clara YIT 11840: Reactions with no subsystem
Organism: Paraprevotella clara YIT 11840
9 reactions and 29 genes.

1. ATP synthase (four protons for one ATP) (ATPS4)
   ADP [cytosol] + 4 proton [extracellular space] + hydrogenphosphate [cytosol] → ATP [cytosol] + Water [cytosol] + 3 proton [cytosol]
   Genes: (762968.3.peg.2795 and 762968.3.peg.2796 and 762968.3.peg.2797 and 762968.3.peg.2798 and 762968.3.peg.2799 and 762968.3.peg.2800 and 762968.3.peg.2801 and 762968.3.peg.2802) or (762968.3.peg.838 and 762968.3.peg.839 and 762968.3.peg.840 and 762968.3.peg.841 and 762968.3.peg.842 and 762968.3.peg.843 and 762968.3.peg.844)

2. cytochrome oxidase bd (ubiquinol-8: 2 protons) (CYTBD)
   2 proton [cytosol] + 0.5 O2 [cytosol] + Ubiquinol-8 [cytosol] → Water [cytosol] + 2 proton [extracellular space] + Ubiquinone-8 [cytosol]
   Genes: 762968.3.peg.1342 and 762968.3.peg.1343

3. hydrogenase (ubiquinone-8: 2 protons) (HYD1)
   Hydrogen [cytosol] + 2 proton [cytosol] + Ubiquinone-8 [cytosol] → 2 proton [extracellular space] + Ubiquinol-8 [cytosol]
   Genes: unknown genes and g.27713.CDS.1497 and unknown genes

4. NADH dehydrogenase (ubiquinone-8 ) (NADH5)
   proton + Nicotinamide adenine dinucleotide - reduced + Ubiquinone-8 → Nicotinamide adenine dinucleotide + Ubiquinol-8  (cytosol)
   Genes: g.27713.CDS.1933

5. NADH dehydrogenase (ubiquinone-8 & 3.5 protons) (NADH6), EC 1.6.5.3
   4.5 proton [cytosol] + Nicotinamide adenine dinucleotide - reduced [cytosol] + Ubiquinone-8 [cytosol] → 3.5 proton [extracellular space] + Nicotinamide adenine dinucleotide [cytosol] + Ubiquinol-8 [cytosol]
   Genes: unknown genes and g.27713.CDS.1931 and g.27713.CDS.1658 and g.27713.CDS.1117 and g.27713.CDS.1296 and g.27713.CDS.1859 and unknown gene and g.27713.CDS.1931 and g.27713.CDS.1740 and g.27713.CDS.1577 and g.27713.CDS.1638 and g.27713.CDS.1428 and g.27713.CDS.1828

6. NADH dehydrogenase (demethylmenaquinone-8 & 0 protons) (NADH9)
   2-Demethylmenaquinone 8 + proton + Nicotinamide adenine dinucleotide - reduced → 2-Demethylmenaquinol 8 + Nicotinamide adenine dinucleotide  (cytosol)
   Genes: g.27713.CDS.1933

7. cytochrome oxidase bd (menaquinol-8: 2 protons) (CYTBD2)
   2 proton [cytosol] + Menaquinol 8 [cytosol] + 0.5 O2 [cytosol] → Water [cytosol] + 2 proton [extracellular space] + Menaquinone 8 [cytosol]
   Genes: 762968.3.peg.1342 and 762968.3.peg.1343

8. NADH dehydrogenase (menaquinone-8 & 0 protons) (NADH10)
   proton + Menaquinone 8 + Nicotinamide adenine dinucleotide - reduced → Menaquinol 8 + Nicotinamide adenine dinucleotide  (cytosol)
   Genes: g.27713.CDS.1933

9. biomass332
   0.0030965 10-Formyltetrahydrofolate + 0.0030965 2-Demethylmenaquinone 8 + 0.0030965 5-Methyltetrahydrofolate + 0.0030965 acyl carrier protein + 0.025011 Peptidoglycan polymer (n subunits) + 0.0030965 Adenosylcobalamin + 0.42793 L-alanine + 0.0030965 S-Adenosyl-L-methionine + 0.2467 L-argininium(1+) + 0.20083 L-asparagine + 0.20083 L-aspartate(1-) + 40.1102 ATP + 0.0030965 calcium(2+) + 0.0030965 Chloride + 0.010648 cardiolipin (tetraoctadecanoyl, n-C18:0) + 0.010648 cardiolipin (14-methyl-hexadecanoyl, anteiso-C17) + 0.010648 cardiolipin (15-methyl-hexadecanoyl, iso-C17) + 0.0030965 Coenzyme A + 0.0030965 Co2+ + 0.025011 core oligosaccharide lipid A + 0.084104 CTP + 0.0030965 Cu2+ + 0.076146 L-cysteine + 0.016578 dATP + 0.015464 dCTP + 0.015464 dGTP + DNA replication + 0.016578 dTTP + 0.0030965 Flavin adenine dinucleotide oxidized + 0.0030965 Fe2+ + 0.0030965 Fe3+ + 0.21909 L-glutamine + 0.21909 L-glutamate(1-) + 0.50987 Glycine + 0.0030965 Reduced glutathione + 0.13541 GTP + 35.5403 Water + 0.079264 L-histidine + 0.2418 L-isoleucine + 0.0030965 potassium + 0.37539 L-leucine + 0.28544 L-lysinium(1+) + 0.1278 L-methionine + 0.0030965 magnesium + 0.0030965 Mn2+ + 0.0030965 Menaquinone 8 + 0.0030965 Nicotinamide adenine dinucleotide + 0.0030965 Nicotinamide adenine dinucleotide phosphate + 0.010648 phosphatidylethanolamine (dioctadecanoyl, n-C18:0) + 0.010648 Phosphatidylethanolamine (14-methyl-hexadecanoyl, anteiso-C17) + 0.010648 Phosphatidylethanolamine (15-methyl-hexadecanoyl, iso-C17) + 0.010648 Phosphatidylglycerol (dioctadecanoyl, n-C18:0) + 0.010648 Phosphatidylglycerol (14-methyl-hexadecanoyl, anteiso-C17) + 0.010648 Phosphatidylglycerol (15-methyl-hexadecanoyl, iso-C17) + 0.15452 L-phenylalanine + 0.0030965 Protoheme + 0.18435 L-proline + Protein biosynthesis + 0.0030965 Putrescine + 0.0030965 Pyridoxal 5-phosphate + 0.0030965 Ubiquinone-8 + 0.0030965 Riboflavin + RNA transcription + 0.17946 L-serine + 0.0030965 Siroheme + 0.0030965 sulfate + 0.0030965 Spermidine + 0.0030965 5,6,7,8-Tetrahydrofolate + 0.0030965 Thiamine diphosphate + 0.21107 L-threonine + 0.047202 L-tryptophan + 0.12068 L-tyrosine + 0.025011 Undecaprenyl diphosphate + 0.090832 UTP + 0.35223 L-valine + 0.0030965 Zinc → 0.025011 Peptidoglycan polymer (n-1 subunits) + 40 ADP + 0.0030965 apoprotein + Produced biomass + 0.0030965 Cobinamide + 0.0030965 5,6-Dimethylbenzimidazole + 40 proton + 39.9969 hydrogenphosphate + 0.4846 Diphosphate  (cytosol)

Genes: 762968.3.peg.2795, 762968.3.peg.2796, 762968.3.peg.2797, 762968.3.peg.2798, 762968.3.peg.2799, 762968.3.peg.2800, 762968.3.peg.2801, 762968.3.peg.2802, 762968.3.peg.838, 762968.3.peg.839, 762968.3.peg.840, 762968.3.peg.841, 762968.3.peg.842, 762968.3.peg.843, 762968.3.peg.844, 762968.3.peg.1342, 762968.3.peg.1343, g.27713.CDS.1497, g.27713.CDS.1933, g.27713.CDS.1931, g.27713.CDS.1658, g.27713.CDS.1117, g.27713.CDS.1296, g.27713.CDS.1859, g.27713.CDS.1740, g.27713.CDS.1577, g.27713.CDS.1638, g.27713.CDS.1428, g.27713.CDS.1828